1496.5105.PATRIC.KEGGprot.bhi (csbl/cdifficile_diet_interactions): Ubiquinone and other terpenoid-quinone biosynthesis
Organism: an organism or community that the file does not name
15 reactions and 27 genes.
The model file names no subsystems; reactions are grouped by the subsystem or pathway that their identifiers have in BiGG, VMH, KEGG or MetaCyc, so a group may be only a fragment of its pathway.
Gene identifiers with a prefix, such as sali:L593_04045, appear to be sequence matches in KEGG and can belong to other species.

1. R08774, EC 2.1.1.201
   2-Polyprenyl-6-methoxy-1,4-benzoquinone + S-Adenosyl-L-methionine <=> 2-Polyprenyl-3-methyl-6-methoxy-1,4-benzoquinone + S-Adenosyl-homocysteine + H+  (cytosol)
   Genes: sali:L593_04045 or ppac:PAP_00210 or abat:CFX1CAM_1193

2. S-Adenosyl-L-Methione:Demethylmenaquinone Methyltransferase, EC 2.1.1.163
   2dmmq7 + S-Adenosyl-L-methionine <=> S-Adenosyl-homocysteine + H+ + mql7  (cytosol)
   Genes: sali:L593_04045 or ppac:PAP_00210 or abat:CFX1CAM_1193

3. S-adenosyl-L-methione:demethylmenaquinol methyltransferase, EC 2.1.1.163
   Demethylmenaquinol + S-Adenosyl-L-methionine <=> S-Adenosyl-homocysteine + H+ + Menaquinol  (cytosol)
   Genes: sali:L593_04045 or ppac:PAP_00210 or abat:CFX1CAM_1193

4. R05614, EC 2.1.1.64
   2-Octaprenyl-3-methyl-5-hydroxy-6-methoxy-1,4-benzoquinone + S-Adenosyl-L-methionine <=> Ubiquinone-8 + S-Adenosyl-homocysteine + 3 H+  (cytosol)
   Genes: caci:CLOAM1842 or abao:BEQ56_10890 or dmz:X794_02625 or aft:BBF96_13790

5. S-Adenosyl-L-Methionine:3-(All-Trans-Octaprenyl)Benzene-1,2-Diol 2-O-Methyltransferase, EC 2.1.1.222
   2-Octaprenyl-6-hydroxyphenol + S-Adenosyl-L-methionine <=> 2-Octaprenyl-6-methoxyphenol + S-Adenosyl-homocysteine + H+  (cytosol)
   Genes: caci:CLOAM1842 or abao:BEQ56_10890 or dmz:X794_02625 or aft:BBF96_13790

6. S-Adenosyl-L-Methionine:3-Polyprenylcatechol 1-O-Methyltransferase;, EC 2.1.1.-, 2.1.1.222
   3-Polyprenylcatechol + S-Adenosyl-L-methionine <=> 2-Polyprenyl-6-methoxyphenol + S-Adenosyl-homocysteine + H+  (cytosol)
   Genes: caci:CLOAM1842 or abao:BEQ56_10890 or dmz:X794_02625 or aft:BBF96_13790

7. R08781, EC 2.1.1.114, 2.1.1.64
   2-Polyprenyl-3-methyl-5-hydroxy-6-methoxy-1,4-benzoquinone + S-Adenosyl-L-methionine <=> Q + S-Adenosyl-homocysteine  (cytosol)
   Genes: caci:CLOAM1842 or abao:BEQ56_10890 or dmz:X794_02625 or aft:BBF96_13790

8. Nadh:Menaquinone Oxidoreductase, EC 1.6.5.2
   mql7 + NADH + H+ <=> Menaquinol + NAD  (cytosol)
   Genes: cdc:CD196_1330 or bbp:BBPR_1114 or dwd:DSCW_49790 or cdf:CD630_08100 or dto:TOL2_C35980 or rpj:N234_36945 or mhi:Mhar_2273 or dat:HRM2_16600

9. rxn03397_c, EC 2.1.1.201
   2-Octaprenyl-6-methoxy-1,4-benzoquinone + S-Adenosyl-L-methionine => 2-Octaprenyl-3-methyl-6-methoxy-1,4-benzoquinone + S-Adenosyl-homocysteine + H+  (cytosol)
   Genes: sali:L593_04045 or ppac:PAP_00210 or abat:CFX1CAM_1193

10. rxn04674, EC 2.1.1.163
   Demethylphylloquinone + S-Adenosyl-L-methionine => Vitamin K1 + S-Adenosyl-homocysteine + H+  (cytosol)
   Genes: sali:L593_04045 or ppac:PAP_00210 or abat:CFX1CAM_1193

11. Tyrosine Transaminase, EC 2.6.1.1, 2.6.1.5, 2.6.1.57
   L-Tyrosine + 2-Oxoglutarate <=> p-hydroxyphenylpyruvate + L-Glutamate  (cytosol)
   Genes: cdf:CD630_23820 or cdf:CD630_22000 or cdf:CD630_01070 or cdf:CD630_15490 or pdc:CDIF630_03092 or cdf:CD630_13390 or mdv:C5Q96_00430 or tep:TepRe1_2041

12. 4-Hydroxyphenylpyruvate-Dioxygenase-Rxn.E, EC 1.13.11.27
   O2 + p-hydroxyphenylpyruvate => Homogentisate + CO2  (cytosol)
   Genes: eta:ETA_15010

13. RXN-2562, EC 2.1.1.95
   delta-Tocopherol + S-Adenosyl-L-methionine => beta-Tocopherol + S-Adenosyl-homocysteine + H+  (cytosol)
   Genes: syp:SYNPCC7002_A1791 or plp:Ple7327_2620

14. S-adenosyl-L-methionine:gamma-tocopherol 5-O-methyltransferase, EC 2.1.1.95
   gamma-Tocopherol + S-Adenosyl-L-methionine => Vitamin E + S-Adenosyl-homocysteine + H+  (cytosol)
   Genes: syp:SYNPCC7002_A1791 or plp:Ple7327_2620

15. 4-hydroxy-3-polyprenylbenzoate carboxy-lyase, EC 4.1.1.-
   2-Polyprenylphenol + CO2 <=> 4-Hydroxy-3-polyprenylbenzoate + H+  (cytosol)
   Genes: din:Selin_2041